Cardiolipin Biosynthesis CL(i-14:0/i-12:0/i-19:0/a-25:0)[rac] (SMP0432327)

Organism: Mus musculus
Category: Metabolite Pathway / Metabolic

Summary:
Cardiolipin (CL) is an important component of the inner mitochondrial membrane where it constitutes about 20% of the total lipid composition. It is essential for the optimal function of numerous enzymes that are involved in mitochondrial energy metabolism (Wikipedia). Cardiolipin biosynthesis occurs mainly in the mitochondria, but there also exists an alternative synthesis route for CDP-diacylglycerol that takes place in the endoplasmic reticulum. This second route may supplement this pathway. All membrane-localized enzymes are coloured dark green in the image. First, dihydroxyacetone phosphate (or glycerone phosphate) from glycolysis is used by the cytosolic enzyme glycerol-3-phosphate dehydrogenase [NAD(+)] to synthesize sn-glycerol 3-phosphate. Second, the mitochondrial outer membrane enzyme glycerol-3-phosphate acyltransferase esterifies an acyl-group to the sn-1 position of sn-glycerol 3-phosphate to form 1-acyl-sn-glycerol 3-phosphate (lysophosphatidic acid or LPA). Third, the enzyme 1-acyl-sn-glycerol-3-phosphate acyltransferase converts LPA into phosphatidic acid (PA or 1,2-diacyl-sn-glycerol 3-phosphate) by esterifying an acyl-group to the sn-2 position of the glycerol backbone. PA is then transferred to the inner mitochondrial membrane to continue cardiolipin synthesis. Fourth, magnesium-dependent phosphatidate cytidylyltransferase catalyzes the conversion of PA into CDP-diacylglycerol. Fifth, CDP-diacylglycerol--glycerol-3-phosphate 3-phosphatidyltransferase synthesizes phosphatidylglycerophosphate (PGP). Sixth, phosphatidylglycerophosphatase and protein-tyrosine phosphatase dephosphorylates PGP to form phosphatidylglycerol (PG). Last, cardiolipin synthase catalyzes the synthesis of cardiolipin by transferring a phosphatidyl group from a second CDP-diacylglycerol to PG. It requires a divalent metal cation cofactor.

References:
PMID 3027100, PMID 3755721, PMID 3015943, PMID 1721057, PMID 16682971, PMID 16141072